One subsystem of 1639133.19 (emmamglass/ProbioticsAndWomensHealth), a genome-scale metabolic model of Citrobacter portucalensis: 7 reactions and 2 genes.
The model file names no subsystems; reactions are grouped by the subsystem or pathway that their identifiers have in BiGG, VMH, KEGG or MetaCyc, so a group may be only a fragment of its pathway.
Gene identifiers with a prefix, such as cpot:FOB25_04715, appear to be sequence matches in KEGG and can belong to other species.

1. L-methionine:2-oxo-acid aminotransferase, EC 2.6.1.-, 2.6.1.88
   2-Oxo acid + L-Methionine ⇌ 4-methylthio 2-oxobutyrate + L-Amino acid  (cytosol)
   Genes: cpot:FOB25_04715

2. 2-(2'-methylthio)ethylmalate hydroxymutase, EC 5.4.4.-
   2-(2'-Methylthio)ethylmalate ⇌ 3-(2'-Methylthio)ethylmalate  (cytosol)
   Genes: cyo:CD187_20160

3. 2-(3'-methylthio)heptylmalate hydroxymutase, EC 5.4.4.-
   2-(7'-Methylthio)heptylmalate ⇌ 3-(7'-Methylthio)heptylmalate  (cytosol)
   Genes: cyo:CD187_20160

4. 2-(3'-methylthio)butylmalate hydroxymutase, EC 5.4.4.-
   2-(4'-Methylthio)butylmalate ⇌ 3-(4'-Methylthio)butylmalate  (cytosol)
   Genes: cyo:CD187_20160

5. 2-(3'-methylthio)pentylmalate hydroxymutase, EC 5.4.4.-
   2-(5'-Methylthio)pentylmalate ⇌ 3-(5'-Methylthio)pentylmalate  (cytosol)
   Genes: cyo:CD187_20160

6. 2-(3'-methylthio)hexylmalate hydroxymutase, EC 5.4.4.-
   2-(6'-Methylthio)hexylmalate ⇌ 3-(6'-Methylthio)hexylmalate  (cytosol)
   Genes: cyo:CD187_20160

7. 2-(3'-methylthio)propylmalate hydroxymutase, EC 5.4.4.-
   2-(3'-Methylthio)propylmalate ⇌ 3-(3'-Methylthio)propylmalate  (cytosol)
   Genes: cyo:CD187_20160

Genes: cpot:FOB25_04715, cyo:CD187_20160

Subsystem: Glucosinolate biosynthesis